# De Novo Triacylglycerol Biosynthesis TG(i-22:0/10:0/i-21:0) (SMP0041606, PW042510)

Organism: Homo sapiens
Category: Metabolic

## Description
A triglyceride (TG, triacylglycerol, TAG, or triacylglyceride) is an ester derived from glycerol and three fatty acids. Triglycerides are the main constituents of body fat in humans and other animals, as well as vegetable fat. They are also present in the blood to enable the bidirectional transference of adipose fat and blood glucose from the liver, and are a major component of human skin oils. (Wikipedia) De novo biosynthesis of triglycerides is also known as the phosphatidic acid pathway, and it is mainly associated with the liver and adipose tissue. All membrane-localized enzymes are coloured dark green in the image. First, dihydroxyacetone phosphate (or glycerone phosphate) from glycolysis is used by the cytosolic enzyme glycerol-3-phosphate dehydrogenase [NAD(+)] to synthesize sn-glycerol 3-phosphate. Second, the mitochondrial outer membrane enzyme glycerol-3-phosphate acyltransferase esterifies an acyl-group to the sn-1 position of sn-glycerol 3-phosphate to form 1-acyl-sn-glycerol 3-phosphate (lysophosphatidic acid or LPA). The next three steps are localized to the endoplasmic reticulum membrane. The enzyme 1-acyl-sn-glycerol-3-phosphate acyltransferase converts LPA into phosphatidic acid (1,2-diacyl-sn-glycerol 3-phosphate) by esterifying an acyl-group to the sn-2 position of the glycerol backbone. Next, magnesium-dependent phosphatidate phosphatase catalyzes the conversion of phosphatidic acid into diacylglycerol. Last, the enzyme diacylglycerol O-acyltransferase synthesizes triacylglycerol from diacylglycerol and a fatty acyl-CoA.

## Proteins
Glycerol-3-phosphate acyltransferase 1, mitochondrial (GPAM, Q9HCL2); Glycerol-3-phosphate dehydrogenase [NAD(+)], cytoplasmic (GPD1, P21695); 1-acyl-sn-glycerol-3-phosphate acyltransferase alpha (AGPAT1, Q99943); Diacylglycerol O-acyltransferase 1 (DGAT1, O75907); Phosphatidate phosphatase LPIN1 (LPIN1, Q14693)

## Metabolites
Coenzyme A; DG(i-22:0/10:0/0:0); Decanoyl-CoA; Dihydroxyacetone phosphate; Glycerol 3-phosphate; Hydrogen Ion; Isodocosanoyl-CoA; Isoheneicosanoyl-CoA; LPA(i-22:0/0:0); NAD; NADH; PA(i-22:0/10:0); Phosphate; TG(i-22:0/10:0/i-21:0); Water

## Steps
1. NADH + Dihydroxyacetone phosphate + Hydrogen Ion => NAD + Glycerol 3-phosphate; enzyme: Glycerol-3-phosphate dehydrogenase [NAD(+)], cytoplasmic (GPD1)
2. Isodocosanoyl-CoA + Glycerol 3-phosphate => Coenzyme A + LPA(i-22:0/0:0); enzyme: Glycerol-3-phosphate acyltransferase 1, mitochondrial (GPAM)
3. LPA(i-22:0/0:0) + Decanoyl-CoA => Coenzyme A + PA(i-22:0/10:0); enzyme: 1-acyl-sn-glycerol-3-phosphate acyltransferase alpha (AGPAT1)
4. PA(i-22:0/10:0) + Water => DG(i-22:0/10:0/0:0) + Phosphate; enzyme: Phosphatidate phosphatase LPIN1 (LPIN1)
5. Isoheneicosanoyl-CoA + DG(i-22:0/10:0/0:0) => Coenzyme A + TG(i-22:0/10:0/i-21:0); enzyme: Diacylglycerol O-acyltransferase 1 (DGAT1)

## Linked pathways
Glycolysis via Dihydroxyacetone phosphate

## References
PMID 18238778, PMID 21873652, PMID 16214399, PMID 8944226, PMID 24549054, PMID 7772607, PMID 14702039, PMID 17974005